One subsystem of AGORA2 Lactobacillus jensenii 115 3 CHN, a genome-scale metabolic model of Lactobacillus jensenii 115 3 CHN, version 2.01: 16 reactions and 14 genes.
Reactions are grouped by the subsystem they have in other AGORA2 strains.

1. alcophosphamide:NAD+ oxidoreductase
   Aldophosphamide + H+ + NADH ⇌ Alcophosphamide + NAD+  (cytoplasm)
   Genes: HMPREF0974_RS03895

2. Cyanohydrin benzaldehyde-lyase
   Cyanohydrin ⇌ hydrogen cyanide + Ketone  (cytoplasm)
   Genes: WP_048588186.1

3. cis-3-Chloro-2-propene-1-ol:NAD+ oxidoreductase
   cis-3-Chloro-2-propene-1-ol + NAD+ ⇌ cis-3-Chloroallyl aldehyde + H+ + NADH  (cytoplasm)
   Genes: HMPREF0974_RS03895

4. Cyromazine hydrolase
   Cyclopropylmelamine + H2O + H+ ⇌ N-Cyclopropylammeline + Ammonium  (cytoplasm)
   Genes: HMPREF0974_RS05075

5. N-Cyclopropylammeline Hydrolase
   N-Cyclopropylammeline + H2O + H+ ⇌ N-Cyclopropylammelide + Ammonium  (cytoplasm)
   Genes: HMPREF0974_RS05075

6. N-Cyclopropylammelide Hydrolase
   N-Cyclopropylammelide + H2O + H+ ⇌ Cyanuric acid + Cyclopropylamine  (cytoplasm)
   Genes: HMPREF0974_RS05075

7. Dichloromethane chloride-lyase (chloride-hydrolysing)
   Dichloromethane + H2O ⇌ 2 Hydrochloric Acid + formaldehyde  (cytoplasm)
   Genes: HMPREF0974_RS02145 or WP_006587039.1

8. 5-deoxy-5-fluorocytidine aminohydrolase
   5-Deoxy-5-fluorocytidine + H2O + H+ ⇌ 5-Deoxy-5-fluorouridine + Ammonium  (cytoplasm)
   Genes: HMPREF0974_RS01310

9. 2-hydroxybiphenyl-2-sulfinate sulfohydrolase
   H2O + 2-(2-Hydroxyphenyl)benzenesulfinate ⇌ 2-Hydroxybiphenyl + H+ + Sulfite  (cytoplasm)
   Genes: HMPREF0974_RS06105

10. Trichloroethanol:NAD+ Oxidoreductase, EC 1.1.1.1
   Chloral Hydrate + H+ + NADH → Trichloroethanol + H2O + NAD+  (cytoplasm)
   Genes: HMPREF0974_RS03895

11. 4-hydroxy-5-phenyltetrahydro-1,3-oxazin-2-one:NAD+ oxidoreductase
   4-Hydroxy-5-phenyltetrahydro-1,3-oxazin-2-one + NAD+ ⇌ 5-Phenyl-1,3-oxazinane-2,4-dione + H+ + NADH  (cytoplasm)
   Genes: HMPREF0974_RS03895

12. ATP:5-methyldeoxycytidine-5-phosphate phosphotransferase
   ATP + Deoxy-5-methylcytidylate ⇌ 5-Methyldeoxycytidine diphosphate + ADP  (cytoplasm)
   Genes: WP_006586871.1

13. 2-phenyl-1,3-propanediol monocarbamate:NAD+ oxidoreductase
   2-Phenyl-1,3-propanediol monocarbamate + NAD+ ⇌ 3-Carbamoyl-2-phenylpropionaldehyde + H+ + NADH  (cytoplasm)
   Genes: HMPREF0974_RS03895

14. ATP:streptomycin 6-phosphotransferase
   ATP + Streptomycin ⇌ ADP + Streptomycin 6-phosphate  (cytoplasm)
   Genes: WP_006587516.1 or WP_006586030.1 or HMPREF0974_RS05895 or HMPREF0974_RS05890

15. trans-3-Chloro-2-propene-1-ol:NAD+ oxidoreductase
   NAD+ + trans-3-Chloro-2-propene-1-ol ⇌ H+ + NADH + trans-3-Chloroallyl aldehyde  (cytoplasm)
   Genes: HMPREF0974_RS03895

16. ATP:viomycin O-phosphotransferase
   ATP + Viomycin ⇌ ADP + H+ + O-Phosphoviomycin  (cytoplasm)
   Genes: WP_006586838.1 or WP_006586331.1

Subsystem: Xenobiotics metabolism